One subsystem of Path2Models BMID000000141978, a genome-scale metabolic model of Rickettsia akari (strain Hartford): 4 reactions and 3 genes.
The model assigns no subsystems; reactions are grouped by the KEGG pathway of their KEGG reaction, so a group may be only a fragment of its pathway. Arrows are two-way because the pipeline did not curate directions.

- H2O + crotonoyl-CoA(4-) ⇌ (S)-3-hydroxybutanoyl-CoA(4-) in the intracellular. (S)-3-Hydroxybutanoyl-CoA hydro-lyase (EC 4.2.1.-, 4.2.1.116, 4.2.1.17, 4.2.1.55), encoded by A1C_04325. KEGG R03026.
- H(+) + NADH(2-) + acetoacetyl-CoA(4-) ⇌ (S)-3-hydroxybutanoyl-CoA(4-) + NAD(+) in the intracellular. (S)-3-Hydroxybutanoyl-CoA:NAD+ oxidoreductase (EC 1.1.1.157, 1.1.1.211, 1.1.1.35), encoded by A1C_04325. KEGG R01975.
- CoA + 2-oxoadipate(2-) + NAD(+) ⇌ NADH(2-) + CO(2) + glutaryl-CoA(5-) in the intracellular. 2-oxoadipate dehydrogenase complex (EC 1.2.1.52, 1.2.4.2, 1.8.1.4, 2.3.1.61), encoded by A1C_01300. KEGG R01933.
- CoA + acetoacetyl-CoA(4-) ⇌ 2 acetyl-CoA(4-) in the intracellular. Acetyl-CoA:acetyl-CoA C-acetyltransferase (EC 2.3.1.16, 2.3.1.9), encoded by A1C_05820. KEGG R00238.

Subsystem: Tryptophan metabolism